Streptomycin biosynthesis in Dialister sp. CAG:486 (metagenomic species pangenome msp_0426)
Subsystem of Gut microbiome atlas model msp_0426, a genome-scale metabolic model of Dialister sp. CAG:486 (metagenomic species pangenome msp_0426). It holds 6 reactions.
The model file names no subsystems; reactions are grouped by the subsystem or pathway that their identifiers have in BiGG, VMH, KEGG or MetaCyc, so a group may be only a fragment of its pathway.

reaction | equation | compartment | EC | gene rule | PMID
rxn01675: dTTP:alpha-D-glucose-1-phosphate thymidylyltransferase | Glucose-1-phosphate + TTP <-> PPi + dTDPglucose | cytosol | 2.7.7.24, 2.7.7.33 | - | -
rxn01997: dTDPglucose 4,6-hydro-lyase | dTDPglucose -> H2O + dTDP-4-oxo-6-deoxy-D-glucose | cytosol | 4.2.1.46 | - | -
rxn02000: dTDP-4-dehydro-6-deoxy-D-glucose 3,5-epimerase | dTDP-4-oxo-6-deoxy-D-glucose <-> dTDP-4-oxo-L-rhamnose | cytosol | 5.1.3.13 | - | -
rxn02003: dTDP-6-deoxy-L-mannose:NADP+ 4-oxidoreductase | NADPH + H+ + dTDP-4-oxo-L-rhamnose -> NADP + dTDP-rhamnose | cytosol | 1.1.1.133 | - | -
rxn05072: 1D-myo-inositol-3-phosphate lyase (isomerizing) | D-glucose-6-phosphate <-> Inositol 3-phosphate | cytosol | 5.5.1.4 | - | -
rxn00883: 1D-myo-Inositol 3-phosphate phosphahydrolase | H2O + Inositol 3-phosphate -> Phosphate + H+ + L-Inositol | cytosol | 3.1.3.25 | - | -